One subsystem of bin_58_operams (gzampieri/coco_paper), a genome-scale metabolic model of an organism or community that the file does not name: 56 reactions and 1 gene.
The model file names no subsystems; reactions are grouped by the subsystem or pathway that their identifiers have in BiGG, VMH, KEGG or MetaCyc, so a group may be only a fragment of its pathway.

reaction | equation | compartment | EC | gene rule | PMID
3 hydroxyphenylacetic acid transport via diffusion extracellular to periplasm | 3 Hydroxyphenylacetic acid [extracellular space] ⇌ 3 Hydroxyphenylacetic acid [periplasm] | several | - | - | -
Acetate transport via diffusion (extracellular to periplasm) | Acetate [extracellular space] ⇌ Acetate [periplasm] | several | - | bin_58_operams__2_77 | -
Adenine transport via diffusion (extracellular to periplasm) | Adenine [extracellular space] ⇌ Adenine [periplasm] | several | - | - | -
D-alanyl-D-alanine (DalaDala) transport via diffusion (extracellular to periplasm) | D-Alanyl-D-alanine [extracellular space] ⇌ D-Alanyl-D-alanine [periplasm] | several | - | - | -
GlcNAc-anhMurNAc transport via diffusion (extracellular to periplasm) | N-Acetyl-D-glucosamine(anhydrous)N-Acetylmuramic acid [extracellular space] ⇌ N-Acetyl-D-glucosamine(anhydrous)N-Acetylmuramic acid [periplasm] | several | - | - | -
L-arginine transport via diffusion (extracellular to periplasm) | L-Arginine [extracellular space] ⇌ L-Arginine [periplasm] | several | - | - | -
Butyrate transport via diffusion (extracellular to periplasm) | Butyrate (n-C4:0) [extracellular space] ⇌ Butyrate (n-C4:0) [periplasm] | several | - | bin_58_operams__2_77 | -
Calcium (Ca+2) transport via diffusion (extracellular to periplasm) | Calcium [extracellular space] ⇌ Calcium [periplasm] | several | 3.6.3.8 | bin_58_operams__2_77 | -
Cadmium (Cd+2) transport via diffusion (extracellular to periplasm) | Cadmium [extracellular space] ⇌ Cadmium [periplasm] | several | - | bin_58_operams__2_77 | -
L-Cysteinylglycine transport via diffusion (extracellular to periplasm) | Cys-Gly [extracellular space] ⇌ Cys-Gly [periplasm] | several | - | - | -
Chloride (Cl-1) transport via diffusion (extracellular to periplasm) | Chloride [extracellular space] ⇌ Chloride [periplasm] | several | - | bin_58_operams__2_77 | -
CO2 transport via diffusion (extracellular to periplasm) | CO2 [extracellular space] ⇌ CO2 [periplasm] | several | - | bin_58_operams__2_77 | -
Cobalt (Co+2) transport via diffusion (extracellular to periplasm) | Co2+ [extracellular space] ⇌ Co2+ [periplasm] | several | - | bin_58_operams__2_77 | -
Copper (Cu+2) transport via diffusion (extracellular to periplasm) | Cu2+ [extracellular space] ⇌ Cu2+ [periplasm] | several | - | bin_58_operams__2_77 | -
L-cysteine transport via diffusion (extracellular to periplasm) | L-Cysteine [extracellular space] ⇌ L-Cysteine [periplasm] | several | - | - | -
Deoxyribose transport via diffusion extracellular to periplasm | Deoxyribose [extracellular space] ⇌ Deoxyribose [periplasm] | several | - | - | -
Ethanol transport via diffusion (extracellular to periplasm) | Ethanol [extracellular space] ⇌ Ethanol [periplasm] | several | - | bin_58_operams__2_77 | -
Iron (II) transport via diffusion (extracellular to periplasm) | Fe2+ [extracellular space] ⇌ Fe2+ [periplasm] | several | - | bin_58_operams__2_77 | -
Iron (III) transport via diffusion (extracellular to periplasm) | Fe3+ [extracellular space] ⇌ Fe3+ [periplasm] | several | - | bin_58_operams__2_77 | -
Formate transport via diffusion (extracellular to periplasm) | Formate [extracellular space] ⇌ Formate [periplasm] | several | - | bin_58_operams__2_77 | -
D-glucuronat transport via diffusion (extracellular to periplasm) | D-Glucuronate [extracellular space] ⇌ D-Glucuronate [periplasm] | several | - | bin_58_operams__2_77 | -
Glycerol transport via diffusion (extracellular to periplasm) | Glycerol [extracellular space] ⇌ Glycerol [periplasm] | several | - | bin_58_operams__2_77 | -
H2O transport via diffusion (extracellular to periplasm) | H2O [extracellular space] ⇌ H2O [periplasm] | several | - | bin_58_operams__2_77 (can also be spontaneous) | -
Hydrogen transport via diffusion (extracellular to periplasm) | H2 [extracellular space] ⇌ H2 [periplasm] | several | - | bin_58_operams__2_77 | -
Mercury (Hg+2) transport via diffusion (extracellular to periplasm) | Hg2+ [extracellular space] ⇌ Hg2+ [periplasm] | several | - | - | -
L-histidine transport via diffusion (extracellular to periplasm) | L-Histidine [extracellular space] ⇌ L-Histidine [periplasm] | several | - | - | -
Proton transport via diffusion (extracellular to periplasm) | H+ [extracellular space] ⇌ H+ [periplasm] | several | - | bin_58_operams__2_77 | -
L-isoleucine transport via diffusion (extracellular to periplasm) | L-Isoleucine [extracellular space] ⇌ L-Isoleucine [periplasm] | several | - | bin_58_operams__2_77 | -
Potassium transport via diffusion (extracellular to periplasm) | Potassium [extracellular space] ⇌ Potassium [periplasm] | several | - | bin_58_operams__2_77 | -
Lactose transport via diffusion (extracellular to periplasm) | Lactose [extracellular space] ⇌ Lactose [periplasm] | several | - | - | -
L-leucine transport via diffusion (extracellular to periplasm) | L-Leucine [extracellular space] ⇌ L-Leucine [periplasm] | several | - | bin_58_operams__2_77 | -
L-lysine transport via diffusion (extracellular to periplasm) | L-Lysine [extracellular space] ⇌ L-Lysine [periplasm] | several | - | bin_58_operams__2_77 | -
Melibiose transport via diffusion (extracellular to periplasm) | Melibiose [extracellular space] ⇌ Melibiose [periplasm] | several | - | - | -
Methanol transport via diffusion (extracellular to periplasm) | Methanol [extracellular space] ⇌ Methanol [periplasm] | several | - | bin_58_operams__2_77 | -
Magnesium (Mg+2) transport via diffusion (extracellular to periplasm) | Magnesium [extracellular space] ⇌ Magnesium [periplasm] | several | - | bin_58_operams__2_77 | -
Manganese (Mn+2) transport via diffusion (extracellular to periplasm) | Mn2+ [extracellular space] ⇌ Mn2+ [periplasm] | several | - | bin_58_operams__2_77 | -
Methanesulfonate transport via diffusion (extracellular to periplasm) | Methanesulfonate [extracellular space] ⇌ Methanesulfonate [periplasm] | several | - | bin_58_operams__2_77 | -
Nicotinic acid transport via diffusion (extracellular to periplasm) | Nicotinate [extracellular space] ⇌ Nicotinate [periplasm] | several | - | - | -
Sodium transport via diffusion (extracellular to periplasm) | Sodium [extracellular space] ⇌ Sodium [periplasm] | several | - | bin_58_operams__2_77 | -
Ammonia transport via diffusion (extracellular to periplasm) | Ammonium [extracellular space] ⇌ Ammonium [periplasm] | several | - | bin_58_operams__2_77 (can also be spontaneous) | -
Nickel transport via diffusion (extracellular to periplasm) | Nickel [extracellular space] ⇌ Nickel [periplasm] | several | - | bin_58_operams__2_77 | -
Nitrite transport via diffusion (extracellular to periplasm) | Nitrite [extracellular space] ⇌ Nitrite [periplasm] | several | - | bin_58_operams__2_77 | -
Nitrate transport via diffusion (extracellular to periplasm) | Nitrate [extracellular space] ⇌ Nitrate [periplasm] | several | - | bin_58_operams__2_77 | -
Ornithine transport via diffusion (extracellular to periplasm) | Ornithine [extracellular space] ⇌ Ornithine [periplasm] | several | - | - | -
Phosphate transport via diffusion (extracellular to periplasm) | Phosphate [extracellular space] ⇌ Phosphate [periplasm] | several | - | bin_58_operams__2_77 | -
Propionate transport via diffusion | Propionate (n-C3:0) [extracellular space] ⇌ Propionate (n-C3:0) [periplasm] | several | - | bin_58_operams__2_77 | -
Putrescine transport via diffusion (extracellular to periplasm) | Putrescine [extracellular space] ⇌ Putrescine [periplasm] | several | - | - | -
Pyruvate transport via diffusion (extracellular to periplasm) | Pyruvate [extracellular space] ⇌ Pyruvate [periplasm] | several | - | bin_58_operams__2_77 | -
Ribose transport via diffusion (extracellular to periplasm) | D-Ribose [extracellular space] ⇌ D-Ribose [periplasm] | several | - | - | -
Sulfite transport via diffusion (extracellular to periplasm) | Sulfite [extracellular space] ⇌ Sulfite [periplasm] | several | - | bin_58_operams__2_77 | -
Sulfate transport via diffusion (extracellular to periplasm) | Sulfate [extracellular space] ⇌ Sulfate [periplasm] | several | - | bin_58_operams__2_77 | -
Taurine transport via diffusion (extracellular to periplasm) | Taurine [extracellular space] ⇌ Taurine [periplasm] | several | - | bin_58_operams__2_77 | -
L-threonine transport via diffusion (extracellular to periplasm) | L-Threonine [extracellular space] ⇌ L-Threonine [periplasm] | several | - | - | -
Thiosulfate transport via diffusion (extracellular to periplasm) | Thiosulfate [extracellular space] ⇌ Thiosulfate [periplasm] | several | - | bin_58_operams__2_77 | -
L-valine transport via diffusion (extracellular to periplasm) | L-Valine [extracellular space] ⇌ L-Valine [periplasm] | several | - | bin_58_operams__2_77 | -
Zinc (Zn+2) transport via diffusion (extracellular to periplasm) | Zinc [extracellular space] ⇌ Zinc [periplasm] | several | - | bin_58_operams__2_77 | -

Subsystem: Transport, Outer Membrane Porin